Generic genome-scale metabolic model of Homo sapiens (lalith747/se23ucab012-imat-metabolic-pipeline): Omega-3 fatty acid metabolism
Organism: Homo sapiens
74 reactions and 52 genes.

- H+ + linolenoyl-CoA + NADPH + O2 -> (6Z,9Z,12Z,15Z)-octadecatetraenoyl-CoA + 2 H2O + NADP+ in the cytosol. fatty acid desaturase (linolenoyl-CoA) (EC 1.14.19.-), encoded by FADS2 or FADS1 or FADS3.
- (6Z,9Z,12Z,15Z)-octadecatetraenoyl-CoA + H+ + malonyl-CoA -> 3-keto-eicosa-8,11,14,17-all-cis-tetraenoyl-CoA + CO2 + CoA in the cytosol. very-long-chain 3-oxoacyl-CoA synthase ((6Z,9Z,12Z,15Z)-octadecatetraenoyl-CoA) (EC 2.3.1.199), encoded by ELOVL5 or ELOVL1 or ELOVL4 or ELOVL3 or ELOVL7 or ELOVL6 or ELOVL2. PMID 10970790, 10970790.
- 3-keto-eicosa-8,11,14,17-all-cis-tetraenoyl-CoA + H+ + NADPH -> 3(S)-hydroxy-all-cis-8,11,14,17-eicosatetraenoyl-CoA + NADP+ in the cytosol. hydroxysteroid 17-beta dehydrogenase (EC 1.1.1.330), encoded by HSD17B12. PMID 10970790, 10970790.
- 3(S)-hydroxy-all-cis-8,11,14,17-eicosatetraenoyl-CoA -> eicosa-(2E,8Z,11Z,14Z,17Z)-pentaenoyl-CoA + H2O in the cytosol. very-long-chain (3R)-3-hydroxyacyl-CoA dehydratase (EC 4.2.1.134), encoded by HACD3 or HIGD2A or HACD1 or HACD4 or HACD2. PMID 10970790, 10970790.
- eicosa-(2E,8Z,11Z,14Z,17Z)-pentaenoyl-CoA + H+ + NADPH -> (8Z,11Z,14Z,17Z)-eicosatetraenoyl-CoA + NADP+ in the cytosol. very-long-chain enoyl-CoA reductase (eicosa-(2E,8Z,11Z,14Z,17Z)-pentaenoyl-CoA) (EC 1.3.1.93), encoded by TECR or TECRL. PMID 10970790, 10970790.
- (8Z,11Z,14Z,17Z)-eicosatetraenoyl-CoA + H+ + NADPH + O2 -> (5Z,8Z,11Z,14Z,17Z)-eicosapentaenoyl-CoA + 2 H2O + NADP+ in the cytosol. fatty acid desaturase ((8Z,11Z,14Z,17Z)-eicosatetraenoyl-CoA) (EC 1.14.19.-), encoded by FADS2 or FADS1 or FADS3.
- (5Z,8Z,11Z,14Z,17Z)-eicosapentaenoyl-CoA + H+ + malonyl-CoA -> 3-oxo-docosa-7,10,13,16,19-all-cis-pentaenoyl-CoA + CO2 + CoA in the cytosol. ELOVL fatty acid elongase (EC 2.3.1.199), encoded by ELOVL5 or ELOVL1 or ELOVL4 or ELOVL3 or ELOVL7 or ELOVL6 or ELOVL2. PMID 10970790, 10970790.
- 3-oxo-docosa-7,10,13,16,19-all-cis-pentaenoyl-CoA + H+ + NADPH -> 3(S)-hydroxy-docosa-7,10,13,16,19-all-cis-pentaenoyl-CoA + NADP+ in the cytosol. hydroxysteroid 17-beta dehydrogenase (EC 1.1.1.330), encoded by HSD17B12. PMID 10970790, 10970790.
- 3(S)-hydroxy-docosa-7,10,13,16,19-all-cis-pentaenoyl-CoA -> 2-trans-7,10,13,16,19-all-cis-docosahexaenoyl-CoA + H2O in the cytosol. very-long-chain (3R)-3-hydroxyacyl-CoA dehydratase (EC 4.2.1.134), encoded by HACD3 or HIGD2A or HACD1 or HACD4 or HACD2. PMID 10970790, 10970790.
- 2-trans-7,10,13,16,19-all-cis-docosahexaenoyl-CoA + H+ + NADPH -> (7Z,10Z,13Z,16Z,19Z)-docosapentaenoyl-CoA + NADP+ in the cytosol. very-long-chain enoyl-CoA reductase (EC 1.3.1.93), encoded by TECR or TECRL. PMID 10970790, 10970790.
- (7Z,10Z,13Z,16Z,19Z)-docosapentaenoyl-CoA + H+ + NADPH + O2 -> (4Z,7Z,10Z,13Z,16Z,19Z)-docosahexaenoyl-CoA + 2 H2O + NADP+ in the cytosol. (7Z,10Z,13Z,16Z,19Z)-docosapentaenoyl-CoA hydroxylation, no gene assigned.
- (7Z,10Z,13Z,16Z,19Z)-docosapentaenoyl-CoA + H+ + malonyl-CoA -> 3-oxo-all-cis-6,9,12,15,18-tetracosapentaenoyl-CoA + CO2 + CoA in the cytosol. ELOVL fatty acid elongase (EC 2.3.1.199), encoded by ELOVL5 or ELOVL1 or ELOVL4 or ELOVL3 or ELOVL7 or ELOVL6 or ELOVL2. PMID 10970790, 10970790.
- 3-oxo-all-cis-6,9,12,15,18-tetracosapentaenoyl-CoA + H+ + NADPH -> 3(S)-hydroxy-tetracosa-9,12,15,18,21-all-cis-pentaenoyl-CoA + NADP+ in the cytosol. hydroxysteroid 17-beta dehydrogenase (EC 1.1.1.330), encoded by HSD17B12. PMID 10970790, 10970790.
- 3(S)-hydroxy-tetracosa-9,12,15,18,21-all-cis-pentaenoyl-CoA -> 2-trans-9,12,15,18,21-all-cis-tetracosahexaenoyl-CoA + H2O in the cytosol. very-long-chain (3R)-3-hydroxyacyl-CoA dehydratase (EC 4.2.1.134), encoded by HACD3 or HIGD2A or HACD1 or HACD4 or HACD2. PMID 10970790, 10970790.
- 2-trans-9,12,15,18,21-all-cis-tetracosahexaenoyl-CoA + H+ + NADPH -> (9Z,12Z,15Z,18Z,21Z)-tetracosapentaenoyl-CoA + NADP+ in the cytosol. very-long-chain enoyl-CoA reductase (EC 1.3.1.93), encoded by TECR or TECRL. PMID 10970790, 10970790.
- (9Z,12Z,15Z,18Z,21Z)-tetracosapentaenoyl-CoA + H+ + NADH + O2 -> (6Z,9Z,12Z,15Z,18Z,21Z)-tetracosahexaenoyl-CoA + 2 H2O + NAD+ in the cytosol. acyl-CoA 6-desaturase ((9Z,12Z,15Z,18Z,21Z)-tetracosapentaenoyl-CoA) (EC 1.14.19.3), encoded by FADS2 or FADS1 or FADS3.
- (8Z,11Z,14Z,17Z)-eicosatetraenoyl-CoA + H+ + malonyl-CoA -> 3-oxo-docosa-10,13,16,19-all-cis-tetraenoyl-CoA + CO2 + CoA in the cytosol. very-long-chain 3-oxoacyl-CoA synthase ((8Z,11Z,14Z,17Z)-eicosatetraenoyl-CoA) (EC 2.3.1.199), encoded by ELOVL5 or ELOVL1 or ELOVL4 or ELOVL3 or ELOVL7 or ELOVL6 or ELOVL2. PMID 10970790, 10970790.
- 3-oxo-docosa-10,13,16,19-all-cis-tetraenoyl-CoA + H+ + NADPH -> 3(S)-hydroxy-docosa-10,13,16,19-all-cis-tetraenoyl-CoA + NADP+ in the cytosol. hydroxysteroid 17-beta dehydrogenase (EC 1.1.1.330), encoded by HSD17B12. PMID 10970790, 10970790.
- 3(S)-hydroxy-docosa-10,13,16,19-all-cis-tetraenoyl-CoA -> H2O + trans,cis,cis,cis,cis-2,10,13,16,19-docosapentaenoyl-CoA in the cytosol. very-long-chain (3R)-3-hydroxyacyl-CoA dehydratase (EC 4.2.1.134), encoded by HACD3 or HIGD2A or HACD1 or HACD4 or HACD2. PMID 10970790, 10970790.
- H+ + NADPH + trans,cis,cis,cis,cis-2,10,13,16,19-docosapentaenoyl-CoA -> 10,13,16,19-docosatetraenoyl-CoA + NADP+ in the cytosol. very-long-chain enoyl-CoA reductase (trans,cis,cis,cis,cis...) (EC 1.3.1.93), encoded by TECR or TECRL. PMID 10970790, 10970790.
- 10,13,16,19-docosatetraenoyl-CoA + H+ + malonyl-CoA -> 3-oxo-tetracosa-12,15,18,21-all-cis-tetraenoyl-CoA + CO2 + CoA in the cytosol. very-long-chain 3-oxoacyl-CoA synthase (10,13,16,19-docosatetraenoyl-CoA) (EC 2.3.1.199), encoded by ELOVL5 or ELOVL1 or ELOVL4 or ELOVL3 or ELOVL7 or ELOVL6 or ELOVL2. PMID 10970790, 10970790.
- 3-oxo-tetracosa-12,15,18,21-all-cis-tetraenoyl-CoA + H+ + NADPH -> 3(S)-hydroxy-tetracosa-12,15,18,21-all-cis-tetraenoyl-CoA + NADP+ in the cytosol. hydroxysteroid 17-beta dehydrogenase (EC 1.1.1.330), encoded by HSD17B12. PMID 10970790, 10970790.
- 3(S)-hydroxy-tetracosa-12,15,18,21-all-cis-tetraenoyl-CoA -> H2O + trans,cis,cis,cis,cis-2,12,15,18,21-tetracosapentaenoyl-CoA in the cytosol. very-long-chain (3R)-3-hydroxyacyl-CoA dehydratase (EC 4.2.1.134), encoded by HACD3 or HIGD2A or HACD1 or HACD4 or HACD2. PMID 10970790, 10970790.
- H+ + NADPH + trans,cis,cis,cis,cis-2,12,15,18,21-tetracosapentaenoyl-CoA -> 12,15,18,21-tetracosatetraenoyl-CoA + NADP+ in the cytosol. very-long-chain enoyl-CoA reductase (trans,cis,cis,cis,cis...) (EC 1.3.1.93), encoded by TECR or TECRL. PMID 10970790, 10970790.
- (6Z,9Z,12Z,15Z,18Z,21Z)-tetracosahexaenoyl-CoA + FAD -> delta2-THA-CoA + FADH2 in the peroxisome. acyl-CoA oxidase ((6Z,9Z,12Z,15Z,18Z,21Z)-tetracosahexaenoyl-CoA) (EC 1.3.3.6), encoded by ACOX3 or ACOX1. PMID 11734209, 11734209.
- delta2-THA-CoA + H2O -> 3-hydroxy-THA-CoA in the peroxisome. enoyl-CoA hydratase (delta2-THA-CoA) (EC 4.2.1.17), encoded by HADHA and EHHADH and ECI1 and ECI2. PMID 11734209, 11734209.
- 3-hydroxy-THA-CoA + NAD+ -> 3-keto-THA-CoA + H+ + NADH in the peroxisome. 3-hydroxyacyl-CoA dehydrogenase (3-hydroxy-THA-CoA) (EC 1.1.1.35, 1.1.1.211), encoded by ACAA1 and EHHADH and HSD17B4. PMID 11734209, 11734209.
- 3-keto-THA-CoA + CoA -> (4Z,7Z,10Z,13Z,16Z,19Z)-docosahexaenoyl-CoA + acetyl-CoA in the peroxisome. (4Z,7Z,10Z,13Z,16Z,19Z)-docosahexaenoyl-CoA:acetyl-CoA C-acyltransferase (EC 2.3.1.16), encoded by ACAA1 and MYO5B. PMID 11734209, 11734209.
- H+ + linolenoyl-CoA + malonyl-CoA -> 3-oxoeicosa-cis,cis,cis-11,14,17-trienoyl-CoA + CO2 + CoA in the cytosol. very-long-chain 3-oxoacyl-CoA synthase (linolenoyl-CoA) (EC 2.3.1.199), encoded by ELOVL5 or ELOVL1 or ELOVL4 or ELOVL3 or ELOVL7 or ELOVL6 or ELOVL2. PMID 10970790, 10970790.
- 3-oxoeicosa-cis,cis,cis-11,14,17-trienoyl-CoA + H+ + NADPH -> (3S)-hydroxy-eicosa-cis,cis,cis-11,14,17-trienoyl-CoA + NADP+ in the cytosol. hydroxysteroid 17-beta dehydrogenase (EC 1.1.1.330), encoded by HSD17B12. PMID 10970790, 10970790.
- (3S)-hydroxy-eicosa-cis,cis,cis-11,14,17-trienoyl-CoA -> H2O + trans,cis,cis,cis-2,11,14,17-eicosatetraenoyl-CoA in the cytosol. very-long-chain (3R)-3-hydroxyacyl-CoA dehydratase (EC 4.2.1.134), encoded by HACD3 or HIGD2A or HACD1 or HACD4 or HACD2. PMID 10970790, 10970790.
- H+ + NADPH + trans,cis,cis,cis-2,11,14,17-eicosatetraenoyl-CoA -> (11Z,14Z,17Z)-eicosatrienoyl-CoA + NADP+ in the cytosol. very-long-chain enoyl-CoA reductase (EC 1.3.1.93), encoded by TECR or TECRL. PMID 10970790, 10970790.
- (11Z,14Z,17Z)-eicosatrienoyl-CoA + H+ + malonyl-CoA -> 3-oxo-docosa-13,16,19-all-cis-trienoyl-CoA + CO2 + CoA in the cytosol. very-long-chain 3-oxoacyl-CoA synthase ((11Z,14Z,17Z)-eicosatrienoyl-CoA) (EC 2.3.1.199), encoded by ELOVL5 or ELOVL1 or ELOVL4 or ELOVL3 or ELOVL7 or ELOVL6 or ELOVL2. PMID 10970790, 10970790.
- 3-oxo-docosa-13,16,19-all-cis-trienoyl-CoA + H+ + NADPH -> 3(S)-hydroxy-docosa-13,16,19-all-cis-trienoyl-CoA + NADP+ in the cytosol. hydroxysteroid 17-beta dehydrogenase (EC 1.1.1.330), encoded by HSD17B12. PMID 10970790, 10970790.
- 3(S)-hydroxy-docosa-13,16,19-all-cis-trienoyl-CoA -> H2O + trans,cis,cis,cis-2,13,16,19-docosatetraenoyl-CoA in the cytosol. very-long-chain (3R)-3-hydroxyacyl-CoA dehydratase (EC 4.2.1.134), encoded by HACD3 or HIGD2A or HACD1 or HACD4 or HACD2. PMID 10970790, 10970790.
- H+ + NADPH + trans,cis,cis,cis-2,13,16,19-docosatetraenoyl-CoA -> 13,16,19-docosatrienoyl-CoA + NADP+ in the cytosol. very-long-chain enoyl-CoA reductase (EC 1.3.1.93), encoded by TECR or TECRL. PMID 10970790, 10970790.
- EPA + O2 -> 5(S)-HpEPE in the cytosol. arachidonate 5-lipoxygenase (EPA) (EC 1.13.11.34), encoded by ALOX5. PMID 10617998.
- 5(S)-HEPE + H2O <-> 5(S)-HpEPE + 2 H+ in the cytosol. 5(S)-HEPE hydrolysis, no gene assigned. PMID 6330066.
- 5(S)-HpEPE <-> H2O + leukotriene A5 in the cytosol. 5(S)-HpEPE to leukotriene A5 conversion, no gene assigned. PMID 8847485.
- H2O + leukotriene A5 -> 5,12-dihydroxy-(6E)-LTB5 in the cytosol. leukotriene A5 hydrolysis, no gene assigned. PMID 8847485.
- H2O + leukotriene A5 <-> leukotriene B5 in the cytosol. leukotriene A4 hydrolase (leukotriene A5) (EC 3.3.2.6), encoded by LTA4H. PMID 6330066, 6096400.
- H+ + leukotriene B5 + NADPH + O2 -> 20-hydroxy-LTB5 + H2O + NADP+ in the cytosol. leukotriene-B4 20-monooxygenase (leukotriene B5) (EC 1.14.14.94), encoded by CYP4F11 or CYP4F22 or CYP4F2 or CYP4F8 or CYP4F3. PMID 8847485.
- GSH + leukotriene A5 <-> leukotriene C5 in the cytosol. leukotriene C4 synthase (GSH) (EC 4.4.1.20), encoded by LTC4S. PMID 6096400, 6330066.
- H2O + leukotriene C5 <-> glutamate + leukotriene D5 in the cytosol. gamma-glutamyltransferase (leukotriene C5) (EC 2.3.2.2), encoded by GGT5 or GGT1 or GGTLC2 or GGT7 or GGT6 or GGTLC3. PMID 6096400, 6330066.
- 5(S)-HEPE + NADP+ <-> 5-oxo-EPE + H+ + NADPH in the cytosol. carbonyl reductase (NADPH) (5(S)-HEPE) (EC 1.1.1.184), encoded by DHRS4 or CBR1 or CBR3. PMID 8847485.
- 5(S)-HEPE + NADP+ <-> 5-oxo-EPE + H+ + NADPH in the peroxisome. carbonyl reductase (NADPH) (5(S)-HEPE) (EC 1.1.1.184), encoded by DHRS4 or CBR1 or CBR3. PMID 8847485.
- H+ + leukotriene B5 + NADPH + O2 -> 20-hydroxy-LTB5 + H2O + NADP+ in the endoplasmic reticulum. leukotriene-B4 20-monooxygenase (leukotriene B5) (EC 1.14.14.94), encoded by CYP4F11 or CYP4F22 or CYP4F2 or CYP4F8 or CYP4F3. PMID 8847485.
- EPA + O2 -> 15(R)-HpEPE in the cytosol. prostaglandin-endoperoxide synthase (EPA) (EC 1.14.99.1), encoded by PTGS2 or PTGS1. PMID 11034610.
- 15(R)-HpEPE -> 15(S)-HpEPE in the cytosol. 15(R)-HpEPE to 15(S)-HpEPE conversion, no gene assigned.
- 15(S)-HEPE + H2O <-> 15(S)-HpEPE + 2 H+ in the cytosol. 15(S)-HEPE hydrolysis, no gene assigned. PMID 11034610.
- 15(R)-HEPE + H2O <-> 15(R)-HpEPE + 2 H+ in the cytosol. 15(R)-HEPE hydrolysis, no gene assigned.
- 15(R)-HEPE + O2 -> 5(S),6(S)-epoxy-15(R)-HEPE + H2O in the cytosol. arachidonate 5-lipoxygenase (15(R)-HEPE) (EC 1.13.11.34), encoded by ALOX5.
- 5(S),6(S)-epoxy-15(R)-HEPE + H2O -> 15-epi-lipoxin B5 in the cytosol. microsomal epoxide hydrolase (5(S),6(S)-epoxy-15(R)-HEPE) (EC 3.3.2.9, 3.3.2.10), encoded by EPHX2 or EPHX1. PMID 11034610.
- 5(S),6(S)-epoxy-15(R)-HEPE + H2O -> 15-epi-lipoxin A5 in the cytosol. microsomal epoxide hydrolase (5(S),6(S)-epoxy-15(R)-HEPE) (EC 3.3.2.9, 3.3.2.10), encoded by EPHX2 or EPHX1. PMID 11034610.
- EPA + O2 -> 5(S)-HpEPE in the nucleus. arachidonate 5-lipoxygenase (EPA) (EC 1.13.11.34), encoded by ALOX5. PMID 10617998.
- EPA + O2 -> 15(R)-HpEPE in the nucleus. prostaglandin-endoperoxide synthase (EPA) (EC 1.14.99.1), encoded by PTGS2 or PTGS1. PMID 11034610.
- 15(R)-HEPE + H2O <-> 15(R)-HpEPE + 2 H+ in the nucleus. 15(R)-HEPE hydrolysis, no gene assigned.
- 15(R)-HEPE + O2 -> 5(S),6(S)-epoxy-15(R)-HEPE + H2O in the nucleus. arachidonate 5-lipoxygenase (15(R)-HEPE) (EC 1.13.11.34), encoded by ALOX5. PMID 11034610.
- EPA + O2 -> 15(R)-HpEPE in the endoplasmic reticulum. prostaglandin-endoperoxide synthase (EPA) (EC 1.14.99.1), encoded by PTGS2 or PTGS1. PMID 11034610.
- 15(R)-HEPE + H2O <-> 15(R)-HpEPE + 2 H+ in the endoplasmic reticulum. 15(R)-HEPE hydrolysis, no gene assigned.
- 15(R)-HEPE + O2 -> 5(S),6(S)-epoxy-15(R)-HEPE + H2O in the endoplasmic reticulum. arachidonate 5-lipoxygenase (15(R)-HEPE) (EC 1.13.11.34), encoded by ALOX5. PMID 11034610.
- 5(S),6(S)-epoxy-15(R)-HEPE + H2O -> 15-epi-lipoxin A5 in the endoplasmic reticulum. microsomal epoxide hydrolase (5(S),6(S)-epoxy-15(R)-HEPE) (EC 3.3.2.9, 3.3.2.10), encoded by EPHX2 or EPHX1. PMID 11034610.
- 5(S),6(S)-epoxy-15(R)-HEPE + H2O -> 15-epi-lipoxin B5 in the endoplasmic reticulum. microsomal epoxide hydrolase (5(S),6(S)-epoxy-15(R)-HEPE) (EC 3.3.2.9, 3.3.2.10), encoded by EPHX2 or EPHX1. PMID 11034610.
- EPA + O2 -> 15(R)-HpEPE in the peroxisome. prostaglandin-endoperoxide synthase (EPA) (EC 1.14.99.1), encoded by PTGS2 or PTGS1. PMID 11034610.
- 15(R)-HEPE + H2O <-> 15(R)-HpEPE + 2 H+ in the peroxisome. 15(R)-HEPE hydrolysis, no gene assigned.
- 15(R)-HEPE + O2 -> 5(S),6(S)-epoxy-15(R)-HEPE + H2O in the peroxisome. arachidonate 5-lipoxygenase (15(R)-HEPE) (EC 1.13.11.34), encoded by ALOX5.
- 5(S),6(S)-epoxy-15(R)-HEPE + H2O -> 15-epi-lipoxin A5 in the peroxisome. microsomal epoxide hydrolase (5(S),6(S)-epoxy-15(R)-HEPE) (EC 3.3.2.9, 3.3.2.10), encoded by EPHX2 or EPHX1. PMID 11034610.
- 5(S),6(S)-epoxy-15(R)-HEPE + H2O -> 15-epi-lipoxin B5 in the peroxisome. microsomal epoxide hydrolase (5(S),6(S)-epoxy-15(R)-HEPE) (EC 3.3.2.9, 3.3.2.10), encoded by EPHX2 or EPHX1. PMID 11034610.
- EPA + H+ + NADPH + 2 O2 -> H2O + NADP+ + PGH3 in the cytosol. prostaglandin-endoperoxide synthase (EPA) (EC 1.14.99.1), encoded by PTGS2 or PTGS1 or TBCB.
- PGH3 <-> prostaglandin E3 in the cytosol. prostaglandin-E synthase (PGH3) (EC 5.3.99.3), encoded by PTGES3 or PTGES2 or PTGES. PMID 12234478.
- EPA + H+ + NADPH + 2 O2 -> H2O + NADP+ + PGH3 in the nucleus. prostaglandin-endoperoxide synthase (EPA) (EC 1.14.99.1), encoded by PTGS2 or PTGS1 or TBCB.
- PGH3 <-> prostaglandin E3 in the nucleus. prostaglandin-E synthase (PGH3) (EC 5.3.99.3), encoded by PTGES3 or PTGES2 or PTGES. PMID 12234478.
- (18R)-HEPE + O2 -> 5,6-epoxy,(18R)-HEPE + H2O in the cytosol. arachidonate 5-lipoxygenase ((18R)-HEPE) (EC 1.13.11.34), encoded by ALOX5. PMID 11034610.
- 5,12,18R-TriHEPE <-> 5,6-epoxy,(18R)-HEPE + H2O in the cytosol. 5,12,18R-TriHEPE to 5,6-epoxy,(18R)-HEPE conversion, no gene assigned. PMID 11034610.

Genes: FADS2, FADS1, FADS3, ELOVL5, ELOVL1, ELOVL4, ELOVL3, ELOVL7, ELOVL6, ELOVL2, HSD17B12, HACD3, HIGD2A, HACD1, HACD4, HACD2, TECR, TECRL, ACOX3, ACOX1, HADHA, EHHADH, ECI1, ECI2, ACAA1, HSD17B4, MYO5B, ALOX5, DHRS4, CBR1, CBR3, LTA4H, LTC4S, CYP4F11, CYP4F22, CYP4F2, CYP4F8, CYP4F3, GGT5, GGT1, GGTLC2, GGT7, GGT6, GGTLC3, PTGS2, PTGS1, EPHX2, EPHX1, TBCB, PTGES3, PTGES2, PTGES